AGORA2 Clostridium perfringens E str JGS1987: N-glycan degradation
Organism: Clostridium perfringens E str JGS1987
6 reactions and 11 genes.

1. CMP-N-acetylneuraminate:alpha-N-acetylneuraminyl-2,3-beta-D-galactoside alpha-2,8-N-acetylneuraminyltransferase (ANANBGANANT)
   CMP-N-acetyl-beta-neuraminate(2-) + alpha-N-acetylneuraminosyl-(2->3)-beta-D-galactosyl-(1->4)-beta-D-glucosylceramide(1-) ⇌ CMP + GD3 + H+  (cytosol)
   Genes: AC3_RS09030

2. CMP-N-acetylneuraminate:alpha-N-acetylneuraminyl-2,3-beta-D-galactoside alpha-2,8-N-acetylneuraminyltransferase (ANANGAANT)
   alpha-N-Acetylneuraminyl-2,3-beta-D-galactosyl-R + CMP-N-acetyl-beta-neuraminate(2-) ⇌ alpha-N-Acetylneuraminyl-2,8-alpha-N-acetylneuraminyl-2,3-beta-D- galactosyl-R + CMP + H+  (cytosol)
   Genes: AC3_RS09030

3. Acylneuraminyl hydrolase (ANH)
   N-acetylneuraminate + GT1b ⇌ GQ1 + H2O  (cytosol)
   Genes: AC3_RS04150

4. Acylneuraminyl hydrolase (ANMNLH)
   N-acetylneuraminate + D-galactosyl-N-acylsphingosine + H+ ⇌ N-Acetylneuraminyl-Galactosylceramide + H2O  (cytosol)
   Genes: AC3_RS04150

5. Dolichyl-beta-D-mannosyl-phosphate dolichylphosphohydrolase (DCLMPDOH)
   Dolichyl phosphate D-mannose, human liver homolog + 10 H2O ⇌ dolichyl phosphate(2-) + 10 H+ + 10 D-Mannose  (cytosol)

6. D-Galactosyl-N-acetyl-D-galactosaminyl-(N-acetylneuraminyl)-D- galactosyl-D-glucosylceramide galactohydrolase (GAGDGGCGH)
   ganglioside GM1 + H2O ⇌ N-Acetyl-D-galactosaminyl-1,4-beta-N-acetylneuraminyl-2,3-alpha-D- galactosyl-1,4-beta-D-glucosylceramide + D-Galactose  (cytosol)
   Genes: AC3_RS08405 or WP_003461561.1 or AC3_RS06890 or AC3_RS16065 or WP_043013054.1 or AC3_RS01240 or WP_003462509.1 or AC3_RS05925 or WP_003459031.1

Genes: AC3_RS09030, AC3_RS04150, AC3_RS08405, WP_003461561.1, AC3_RS06890, AC3_RS16065, WP_043013054.1, AC3_RS01240, WP_003462509.1, AC3_RS05925, WP_003459031.1